Reactions with no subsystem in Staphylococcus aureus subsp aureus A017934 97
Subsystem of AGORA2 Staphylococcus aureus subsp aureus A017934 97, a genome-scale metabolic model of Staphylococcus aureus subsp aureus A017934 97, version 2.01. It holds 13 reactions and 19 genes.

1. ATP synthase (four protons for one ATP) (ATPS4), EC 3.6.3.14
   ADP [cytosol] + 4 H+ [extracellular space] + phosphate [cytosol] → ATP [cytosol] + H2O [cytosol] + 3 H+ [cytosol]
   Genes: SHAG_RS13655 and unknown gene and SHAG_RS13650 and unknown genes and SHAG_RS13660 and unknown gene and SHAG_RS13645 and SHAG_RS13640

2. cytochrome oxidase bd (ubiquinol-8: 2 protons) (CYTBD), EC 1.10.3.14
   2 H+ [cytosol] + 0.5 O2 [cytosol] + Ubiquinol-8 [cytosol] → H2O [cytosol] + 2 H+ [extracellular space] + Ubiquinone-8 [cytosol]
   Genes: 585147.3.567.peg or 585147.3.568.peg

3. hydrogenase (ubiquinone-8: 2 protons) (HYD1), EC 1.12.99.6
   Hydrogen [cytosol] + 2 H+ [cytosol] + Ubiquinone-8 [cytosol] → 2 H+ [extracellular space] + Ubiquinol-8 [cytosol]
   Genes: unknown genes and SHAG_RS08340 and unknown genes

4. NADH dehydrogenase (ubiquinone-8 ) (NADH5), EC 1.6.5.3
   H+ + NADH + Ubiquinone-8 → NAD+ + Ubiquinol-8  (cytosol)
   Genes: (SHAG_RS07600 or SHAG_RS07585) or SHAG_RS18585

5. Nitrate reductase (Ubiquinol-8) (NO3R1), EC 1.7.99.4
   2 H+ [cytosol] + Nitrate [cytosol] + Ubiquinol-8 [cytosol] → H2O [cytosol] + 2 H+ [extracellular space] + Nitrite [cytosol] + Ubiquinone-8 [cytosol]
   Genes: 585147.3.2025_3.peg or 585147.3.2026_4.peg or 585147.3.2027_2.peg or 585147.3.2028_1.peg

6. Cytochrome oxidase, proton pump (Menaquinol) (CYOmq), EC 1.10.3.12
   4 H+ [cytosol] + Menaquinol 8 [cytosol] + 0.5 O2 [cytosol] → H2O [cytosol] + 4 H+ [extracellular space] + Menaquinone 8 [cytosol]
   Genes: 585147.3.540_10.peg or 585147.3.541_9.peg or 585147.3.542_11.peg or 585147.3.543_12.peg

7. NADH dehydrogenase (menaquinone-8 & 0 protons) (NADH10), EC 1.6.5.3
   H+ + Menaquinone 8 + NADH → Menaquinol 8 + NAD+  (cytosol)
   Genes: (SHAG_RS07585 or SHAG_RS07600) or SHAG_RS18585

8. cytochrome oxidase bd (menaquinol-8: 2 protons) (CYTBD2), EC 1.10.3.12
   2 H+ [cytosol] + Menaquinol 8 [cytosol] + 0.5 O2 [cytosol] → H2O [cytosol] + 2 H+ [extracellular space] + Menaquinone 8 [cytosol]
   Genes: 585147.3.567.peg or 585147.3.568.peg

9. bio1
   0.0079397 10-Formyltetrahydrofolate + 0.0079397 2-Demethylmenaquinone 8 + 0.0079397 5-Methyltetrahydrofolate + 0.0079397 acyl carrier protein + 0.0018061 Peptidoglycan polymer (n subunits) + 0.0079397 Adenosylcobalamin + 0.0018061 Anteisoheptadecanoyllipoteichoic acid (n=24), linked, unsubstituted + 0.0018061 Anteisoheptadecanoyllipoteichoic acid (n=24), linked, N-acetyl-D-glucosamine + 0.0018061 Anteisoheptadecanoyllipoteichoic acid (n=24), linked, D-alanine substituted + 0.0018061 Anteisoheptadecanoyllipoteichoic acid (n=24), linked, glucose substituted + 0.26756 L-alanine + 0.0079397 S-Adenosyl-L-methionine + 0.1934 L-arginine + 0.14833 L-asparagine + 0.14833 L-aspartate + 41.2914 ATP + 0.0079397 calcium(2+) + 0.0079397 Chloride + 0.0085871 cardiolipin (tetraoctadecanoyl, n-C18:0) + 0.0085871 cardiolipin (14-methyl-hexadecanoyl, anteiso-C17) + 0.0085871 cardiolipin (15-methyl-hexadecanoyl, iso-C17) + 0.0079397 CoA + 0.0079397 Co2+ + 0.026124 CTP + 0.0079397 Cu2+ + 0.056954 L-cysteine + 0.017981 dATP + 0.0088966 dCTP + 0.0088966 dGTP + DNA replication + 0.017981 dTTP + 0.0079397 FAD + 0.0079397 Fe2+ + 0.0079397 Fe3+ + 0.261 L-glutamine + 0.261 L-glutamate + 0.40933 Glycine + 0.0018061 glycerol teichoic acid (n=45), linked, unsubstituted + 0.0018061 glycerol teichoic acid (n=45), linked, D-ala substituted + 0.0018061 glycerol teichoic acid (n=45), linked, glucose substituted + 0.0079397 Reduced glutathione + 0.042403 GTP + 41.257 H+ + 0.081948 L-histidine + 0.0018061 Isoheptadecanoyllipoteichoic acid (n=24), linked, unsubstituted + 0.0018061 Isoheptadecanoyllipoteichoic acid (n=24), linked, N-acetyl-D-glucosamine + 0.0018061 Isoheptadecanoyllipoteichoic acid (n=24), linked, D-alanine substituted + 0.0018061 Isoheptadecanoyllipoteichoic acid (n=24), linked, glucose substituted + 0.27043 L-isoleucine + 0.0079397 potassium + 0.34746 L-leucine + 0.3237 L-lysine + 0.1135 L-methionine + 0.0079397 magnesium + 0.0079397 Mn2+ + 0.0079397 Menaquinone 8 + 0.0079397 NAD+ + 0.0079397 NADP+ + 0.0085871 phosphatidylethanolamine (dioctadecanoyl, n-C18:0) + 0.0085871 Phosphatidylethanolamine (14-methyl-hexadecanoyl, anteiso-C17) + 0.0085871 Phosphatidylethanolamine (15-methyl-hexadecanoyl, iso-C17) + 0.0085871 Phosphatidylglycerol (dioctadecanoyl, n-C18:0) + 0.0085871 Phosphatidylglycerol (14-methyl-hexadecanoyl, anteiso-C17) + 0.0085871 Phosphatidylglycerol (15-methyl-hexadecanoyl, iso-C17) + 0.17619 L-phenylalanine + 0.0079397 Protoheme + 0.16103 L-proline + Protein biosynthesis + 0.0079397 Putrescine + 0.0079397 Pyridoxal 5-phosphate + 0.0079397 Ubiquinone-8 + 0.0079397 Riboflavin + RNA transcription + 0.21675 L-serine + 0.0079397 Siroheme + 0.0079397 sulfate + 0.0079397 Spermidine + 0.0018061 Stearoyllipoteichoic acid (n=24), linked, unsubstituted + 0.0018061 Stearoyllipoteichoic acid (n=24), linked, N-acetyl-D-glucosamine + 0.0018061 Stearoyllipoteichoic acid (n=24), linked, D-alanine substituted + 0.0018061 Stearoyllipoteichoic acid (n=24), linked, glucose substituted + 0.0018061 minor teichoic acid (acetylgalactosamine glucose phosphate, n=30) + 0.001806 teichuronic acid (GlcA + GalNac, 45 repeating unit) + 0.0079397 5,6,7,8-Tetrahydrofolate + 0.0079397 Thiamine diphosphate + 0.18684 L-threonine + 0.054496 L-tryptophan + 0.11104 L-tyrosine + 0.0018061 Undecaprenyl diphosphate + 0.001806 UDP-D-glucuronate + 0.028225 UTP + 0.30772 L-valine + 0.0079397 Zinc → 0.0072242 Peptidoglycan polymer (n-1 subunits) + 41.257 ADP + 0.0079397 apoprotein + Produced biomass + 0.0079397 Cobinamide + 0.0079397 5,6-Dimethylbenzimidazole + 45.354 H2O + 41.2491 phosphate + 0.1849 Diphosphate  (cytosol)

10. Nitrate reductase (Menaquinol-8) (NO3R2), EC 1.7.99.4
   2 H+ [cytosol] + Menaquinol 8 [cytosol] + Nitrate [cytosol] → H2O [cytosol] + 2 H+ [extracellular space] + Menaquinone 8 [cytosol] + Nitrite [cytosol]
   Genes: 585147.3.2025_3.peg or 585147.3.2026_4.peg or 585147.3.2027_2.peg or 585147.3.2028_1.peg

11. Trimethylamine N-oxide reductase (menaquinol 8) (TMAOR1), EC 1.6.6.9
   H+ + Menaquinol 8 + Trimethylamine N-oxide → H2O + Menaquinone 8 + trimethylamine  (cytosol)

12. NADH dehydrogenase (demethylmenaquinone-8 & 0 protons) (NADH9), EC 1.6.5.3
   2-Demethylmenaquinone 8 + H+ + NADH → 2-Demethylmenaquinol 8 + NAD+  (cytosol)
   Genes: (SHAG_RS07585 or SHAG_RS07600) or SHAG_RS18585

13. Trimethylamine N-oxide reductase (demethylmenaquinol 8) (TMAOR2), EC 1.6.6.9
   2-Demethylmenaquinol 8 + H+ + Trimethylamine N-oxide → 2-Demethylmenaquinone 8 + H2O + trimethylamine  (cytosol)

Genes: SHAG_RS13655, SHAG_RS13650, SHAG_RS13660, SHAG_RS13645, SHAG_RS13640, 585147.3.540_10.peg, 585147.3.541_9.peg, 585147.3.542_11.peg, 585147.3.543_12.peg, 585147.3.567.peg, 585147.3.568.peg, SHAG_RS08340, SHAG_RS07585, SHAG_RS07600, SHAG_RS18585, 585147.3.2025_3.peg, 585147.3.2026_4.peg, 585147.3.2027_2.peg, 585147.3.2028_1.peg